Macromolecule biosynthesis protein in Ralstonia solanacearum (part 1 of 2)
Subsystem of Ralstonia solanacearum (kerima01/FluxAnalysis_Ralstonia), a genome-scale metabolic model of Ralstonia solanacearum. It holds 53 reactions and 53 genes.

- 10 L Glutamyl tRNA Glu + 50 Glycyl tRNA Gly + 1891.36 ATP + 2 L Histidyl tRNA His + 16 L Arginyl tRNA Arg + 3 L Cysteinyl tRNA Cys + 6 L Tyrosyl tRNA Tyr + 1891.36 H2O + 25 L Glutaminyl tRNA Gln + 36 L Asparaginyl tRNA Asn + 26 L Isoleucyl tRNA Ile + 48 L Threonyl tRNA Thr + 62 L Seryl tRNA Ser + 61 L Leucyl tRNA Leu + 20 L Lysine tRNA Lys + 29 L Aspartyl tRNA Asp + 20 L Prolyl tRNA Pro + 10 L Phenylalanyl tRNA Phe + 7 L Methionyl tRNA Met + 82 L Alanyl tRNA Ala + 56 L Valyl tRNA Val -> 20 tRNA Lys + 48 tRNA Thr + 25 tRNA Gln + 1891.36 proton H + 62 tRNA Ser + 16 tRNA Arg + 50 tRNA Gly + 20 tRNA Pro + 56 tRNA Val + 10 tRNA Glu + 1891.36 ADP + Protein_Tek + 10 tRNA Phe + 82 tRNA Ala + 3 tRNA Cys + 6 tRNA Tyr + 65 tRNA Asp + 1891.36 Phosphate + 7 tRNA Met + 26 tRNA Ile + 61 tRNA Leu + 2 tRNA His in the cytoplasm. Protein biosynthesis Tek, encoded by RSp1002.
- 11 L Tryptophanyl tRNA Trp + 235 L Leucyl tRNA Leu + 210 L Glutaminyl tRNA Gln + 148 L Isoleucyl tRNA Ile + 11806.8 ATP + 82 L Prolyl tRNA Pro + 33 L Phenylalanyl tRNA Phe + 50 L Histidyl tRNA His + 56 L Tyrosyl tRNA Tyr + 282 L Asparaginyl tRNA Asn + 491 L Alanyl tRNA Ala + 288 L Valyl tRNA Val + 27 L Methionyl tRNA Met + 74 L Lysine tRNA Lys + 11806.8 H2O + 476 Glycyl tRNA Gly + 75 L Glutamyl tRNA Glu + 12 L Cysteinyl tRNA Cys + 338 L Threonyl tRNA Thr + 376 L Seryl tRNA Ser + 122 L Arginyl tRNA Arg + 166 L Aspartyl tRNA Asp -> 148 tRNA Ile + 210 tRNA Gln + 448 tRNA Asp + 338 tRNA Thr + 476 tRNA Gly + Protein RSp0540 hemagglutinin like + 122 tRNA Arg + 11806.8 Phosphate + 288 tRNA Val + 74 tRNA Lys + 11806.8 proton H + 11806.8 ADP + 82 tRNA Pro + 376 tRNA Ser + 491 tRNA Ala + 235 tRNA Leu + 12 tRNA Cys + 56 tRNA Tyr + 50 tRNA His + 33 tRNA Phe + 27 tRNA Met + 11 tRNA Trp + 75 tRNA Glu in the cytoplasm. Protein biosynthesis RSp0540, encoded by RSp0540.
- 39 L Histidyl tRNA His + 22 L Tyrosyl tRNA Tyr + 26 L Glutaminyl tRNA Gln + 400 Glycyl tRNA Gly + 102 L Phenylalanyl tRNA Phe + 41 L Glutamyl tRNA Glu + 204 L Prolyl tRNA Pro + 174 L Asparaginyl tRNA Asn + 123 L Isoleucyl tRNA Ile + 953 L Threonyl tRNA Thr + 681 L Alanyl tRNA Ala + 13648.3 ATP + 11 L Arginyl tRNA Arg + 2 L Lysine tRNA Lys + 306 L Valyl tRNA Val + 307 L Aspartyl tRNA Asp + 13648.3 H2O + 275 L Leucyl tRNA Leu + 9 L Methionyl tRNA Met + 39 L Tryptophanyl tRNA Trp + 392 L Seryl tRNA Ser -> 13648.3 ADP + 481 tRNA Asp + Protein RSp1180 adhesin like protein pili associated + 123 tRNA Ile + 306 tRNA Val + 392 tRNA Ser + 39 tRNA Trp + 204 tRNA Pro + 11 tRNA Arg + 2 tRNA Lys + 13648.3 Phosphate + 26 tRNA Gln + 41 tRNA Glu + 22 tRNA Tyr + 275 tRNA Leu + 9 tRNA Met + 400 tRNA Gly + 953 tRNA Thr + 102 tRNA Phe + 681 tRNA Ala + 39 tRNA His + 13648.3 proton H in the cytoplasm. Protein biosynthesis RSp1180, encoded by RSp1180.
- 50 L Seryl tRNA Ser + 9 L Tryptophanyl tRNA Trp + 32 L Asparaginyl tRNA Asn + 41 L Glutamyl tRNA Glu + 36 L Isoleucyl tRNA Ile + 25 L Histidyl tRNA His + 3 L Cysteinyl tRNA Cys + 36 L Prolyl tRNA Pro + 2526.24 ATP + 61 L Threonyl tRNA Thr + 49 L Leucyl tRNA Leu + 49 L Arginyl tRNA Arg + 22 L Methionyl tRNA Met + 20 L Lysine tRNA Lys + 24 L Tyrosyl tRNA Tyr + 31 L Phenylalanyl tRNA Phe + 71 L Alanyl tRNA Ala + 53 L Valyl tRNA Val + 29 L Glutaminyl tRNA Gln + 76 Glycyl tRNA Gly + 43 L Aspartyl tRNA Asp + 2526.24 H2O -> 20 tRNA Lys + 76 tRNA Gly + 2526.24 Phosphate + 36 tRNA Pro + 49 tRNA Arg + 31 tRNA Phe + 3 tRNA Cys + 36 tRNA Ile + 75 tRNA Asp + 49 tRNA Leu + 2526.24 proton H + 61 tRNA Thr + 29 tRNA Gln + 25 tRNA His + 53 tRNA Val + 41 tRNA Glu + 71 tRNA Ala + 50 tRNA Ser + Protein RSp1139 Type VI effector VGR + 2526.24 ADP + 24 tRNA Tyr + 22 tRNA Met + 9 tRNA Trp in the cytoplasm. Protein biosynthesis RSp1139, encoded by RSp1139.
- 14 L Tryptophanyl tRNA Trp + 2167.25 H2O + 51 L Leucyl tRNA Leu + 40 Glycyl tRNA Gly + 31 L Seryl tRNA Ser + 2167.25 ATP + 36 L Valyl tRNA Val + 16 L Tyrosyl tRNA Tyr + 38 L Glutaminyl tRNA Gln + 22 L Methionyl tRNA Met + 33 L Glutamyl tRNA Glu + 33 L Lysine tRNA Lys + 45 L Aspartyl tRNA Asp + 24 L Prolyl tRNA Pro + 45 L Arginyl tRNA Arg + 71 L Alanyl tRNA Ala + 27 L Isoleucyl tRNA Ile + 19 L Histidyl tRNA His + 23 L Phenylalanyl tRNA Phe + 5 L Cysteinyl tRNA Cys + 35 L Asparaginyl tRNA Asn + 44 L Threonyl tRNA Thr -> 51 tRNA Leu + 14 tRNA Trp + 38 tRNA Gln + 44 tRNA Thr + 40 tRNA Gly + 45 tRNA Arg + 5 tRNA Cys + 19 tRNA His + 27 tRNA Ile + Protein RSp0630 phospholipase + 2167.25 ADP + 71 tRNA Ala + 33 tRNA Lys + 33 tRNA Glu + 31 tRNA Ser + 36 tRNA Val + 2167.25 proton H + 2167.25 Phosphate + 23 tRNA Phe + 24 tRNA Pro + 80 tRNA Asp + 22 tRNA Met + 16 tRNA Tyr in the cytoplasm. Protein biosynthesis RSp0630, encoded by RSp0630.
- 11 L Lysine tRNA Lys + 38 L Asparaginyl tRNA Asn + 68 L Threonyl tRNA Thr + 50 L Seryl tRNA Ser + 10 L Methionyl tRNA Met + 43 L Valyl tRNA Val + 20 L Glutamyl tRNA Glu + 30 L Arginyl tRNA Arg + 103 Glycyl tRNA Gly + 22 L Phenylalanyl tRNA Phe + 20 L Histidyl tRNA His + 123 L Alanyl tRNA Ala + 25 L Glutaminyl tRNA Gln + 26 L Isoleucyl tRNA Ile + 2549.51 ATP + 34 L Aspartyl tRNA Asp + 56 L Leucyl tRNA Leu + 11 L Cysteinyl tRNA Cys + 24 L Prolyl tRNA Pro + 2549.51 H2O + 35 L Tyrosyl tRNA Tyr + 18 L Tryptophanyl tRNA Trp -> 2549.51 Phosphate + 2549.51 ADP + 11 tRNA Cys + 18 tRNA Trp + 25 tRNA Gln + 20 tRNA His + 68 tRNA Thr + 22 tRNA Phe + 43 tRNA Val + 10 tRNA Met + 72 tRNA Asp + 103 tRNA Gly + 2549.51 proton H + 123 tRNA Ala + 11 tRNA Lys + 20 tRNA Glu + 56 tRNA Leu + 50 tRNA Ser + Protein RSp0881 putative endoglucanase + 26 tRNA Ile + 35 tRNA Tyr + 24 tRNA Pro + 30 tRNA Arg in the cytoplasm. Protein biosynthesis RSp0881, encoded by RSp0881.
- 28 L Aspartyl tRNA Asp + 1691.92 H2O + 57 L Alanyl tRNA Ala + 11 L Tyrosyl tRNA Tyr + 61 Glycyl tRNA Gly + 3 L Cysteinyl tRNA Cys + 30 L Threonyl tRNA Thr + 16 L Isoleucyl tRNA Ile + 12 L Methionyl tRNA Met + 33 L Seryl tRNA Ser + 7 L Tryptophanyl tRNA Trp + 33 L Glutaminyl tRNA Gln + 19 L Lysine tRNA Lys + 11 L Phenylalanyl tRNA Phe + 34 L Valyl tRNA Val + 43 L Leucyl tRNA Leu + 20 L Asparaginyl tRNA Asn + 17 L Histidyl tRNA His + 1691.92 ATP + 24 L Arginyl tRNA Arg + 27 L Prolyl tRNA Pro + 23 L Glutamyl tRNA Glu -> 19 tRNA Lys + 34 tRNA Val + 33 tRNA Ser + 16 tRNA Ile + 27 tRNA Pro + 7 tRNA Trp + 61 tRNA Gly + 30 tRNA Thr + 24 tRNA Arg + 17 tRNA His + 1691.92 Phosphate + 43 tRNA Leu + 11 tRNA Phe + 23 tRNA Glu + 1691.92 proton H + 3 tRNA Cys + 1691.92 ADP + 12 tRNA Met + 33 tRNA Gln + 11 tRNA Tyr + 48 tRNA Asp + 57 tRNA Ala + Protein RSc3220 Type VI effector VGR in the cytoplasm. Protein biosynthesis RSc3220, encoded by RSc3220.
- 97 L Leucyl tRNA Leu + 30 L Phenylalanyl tRNA Phe + 3343.94 H2O + 60 L Valyl tRNA Val + 149 L Alanyl tRNA Ala + 45 L Prolyl tRNA Pro + 3343.94 ATP + 76 L Arginyl tRNA Arg + 4 L Cysteinyl tRNA Cys + 31 L Histidyl tRNA His + 35 L Isoleucyl tRNA Ile + 49 L Glutamyl tRNA Glu + 55 L Seryl tRNA Ser + 104 Glycyl tRNA Gly + 67 L Threonyl tRNA Thr + 63 L Glutaminyl tRNA Gln + 22 L Asparaginyl tRNA Asn + 17 L Tyrosyl tRNA Tyr + 7 L Methionyl tRNA Met + 13 L Tryptophanyl tRNA Trp + 59 L Aspartyl tRNA Asp + 23 L Lysine tRNA Lys -> 81 tRNA Asp + 31 tRNA His + 76 tRNA Arg + 97 tRNA Leu + 23 tRNA Lys + 30 tRNA Phe + 49 tRNA Glu + 35 tRNA Ile + 3343.94 proton H + 104 tRNA Gly + 17 tRNA Tyr + 67 tRNA Thr + 7 tRNA Met + 13 tRNA Trp + 3343.94 ADP + 4 tRNA Cys + 60 tRNA Val + 63 tRNA Gln + 55 tRNA Ser + 3343.94 Phosphate + 149 tRNA Ala + 45 tRNA Pro + Protein RSp0768 Type VI effector VGR in the cytoplasm. Protein biosynthesis RSp0768, encoded by RSp0768.
- 5 L Methionyl tRNA Met + 1765.04 ATP + 38 L Asparaginyl tRNA Asn + 28 L Prolyl tRNA Pro + 6 L Glutamyl tRNA Glu + 60 Glycyl tRNA Gly + 10 L Glutaminyl tRNA Gln + 21 L Lysine tRNA Lys + 1765.04 H2O + 5 L Tryptophanyl tRNA Trp + 44 L Valyl tRNA Val + 15 L Arginyl tRNA Arg + 13 L Tyrosyl tRNA Tyr + 10 L Histidyl tRNA His + 47 L Seryl tRNA Ser + 35 L Leucyl tRNA Leu + 29 L Aspartyl tRNA Asp + 8 L Cysteinyl tRNA Cys + 27 L Isoleucyl tRNA Ile + 20 L Phenylalanyl tRNA Phe + 57 L Threonyl tRNA Thr + 53 L Alanyl tRNA Ala -> 10 tRNA His + 1765.04 proton H + 5 tRNA Met + 8 tRNA Cys + 13 tRNA Tyr + 47 tRNA Ser + 21 tRNA Lys + 15 tRNA Arg + 57 tRNA Thr + 5 tRNA Trp + 27 tRNA Ile + 53 tRNA Ala + 35 tRNA Leu + 6 tRNA Glu + 1765.04 Phosphate + 1765.04 ADP + 28 tRNA Pro + 60 tRNA Gly + Protein PglA polygalacturonase + 67 tRNA Asp + 10 tRNA Gln + 44 tRNA Val + 20 tRNA Phe in the cytoplasm. Protein biosynthesis PglA, encoded by RSp0880.
- 30 L Isoleucyl tRNA Ile + 25 L Tyrosyl tRNA Tyr + 30 L Phenylalanyl tRNA Phe + 46 L Prolyl tRNA Pro + 14 L Lysine tRNA Lys + 9 L Tryptophanyl tRNA Trp + 29 L Glutamyl tRNA Glu + 12 L Methionyl tRNA Met + 2350.07 H2O + 86 L Alanyl tRNA Ala + 64 L Leucyl tRNA Leu + 37 L Aspartyl tRNA Asp + 2350.07 ATP + 51 L Seryl tRNA Ser + 65 Glycyl tRNA Gly + 2 L Cysteinyl tRNA Cys + 53 L Valyl tRNA Val + 21 L Glutaminyl tRNA Gln + 51 L Arginyl tRNA Arg + 11 L Histidyl tRNA His + 27 L Asparaginyl tRNA Asn + 44 L Threonyl tRNA Thr -> 65 tRNA Gly + 51 tRNA Ser + 2 tRNA Cys + 44 tRNA Thr + 21 tRNA Gln + 2350.07 ADP + 30 tRNA Phe + 29 tRNA Glu + 11 tRNA His + Protein RSc3151 L Phenylalanine oxidase + 30 tRNA Ile + 25 tRNA Tyr + 46 tRNA Pro + 53 tRNA Val + 64 tRNA Leu + 12 tRNA Met + 51 tRNA Arg + 2350.07 Phosphate + 14 tRNA Lys + 2350.07 proton H + 9 tRNA Trp + 64 tRNA Asp + 86 tRNA Ala in the cytoplasm. Protein biosynthesis RSc3151, encoded by RSc3151.
- 29 L Threonyl tRNA Thr + 1957.84 ATP + 46 L Seryl tRNA Ser + 32 L Prolyl tRNA Pro + 17 L Lysine tRNA Lys + 37 L Isoleucyl tRNA Ile + 5 L Tryptophanyl tRNA Trp + 1957.84 H2O + 75 Glycyl tRNA Gly + 43 L Leucyl tRNA Leu + 28 L Arginyl tRNA Arg + 52 L Aspartyl tRNA Asp + 22 L Glutaminyl tRNA Gln + 19 L Tyrosyl tRNA Tyr + 55 L Alanyl tRNA Ala + 42 L Valyl tRNA Val + 25 L Glutamyl tRNA Glu + 29 L Asparaginyl tRNA Asn + 6 L Histidyl tRNA His + 7 L Methionyl tRNA Met + 20 L Phenylalanyl tRNA Phe -> 81 tRNA Asp + 25 tRNA Glu + 55 tRNA Ala + 37 tRNA Ile + 19 tRNA Tyr + 22 tRNA Gln + 43 tRNA Leu + 5 tRNA Trp + 6 tRNA His + 7 tRNA Met + Protein RSp0294 putative calcium binding hemolysin + 1957.84 ADP + 46 tRNA Ser + 28 tRNA Arg + 42 tRNA Val + 29 tRNA Thr + 1957.84 Phosphate + 75 tRNA Gly + 17 tRNA Lys + 32 tRNA Pro + 1957.84 proton H + 20 tRNA Phe in the cytoplasm. Protein biosynthesis RSp0294, encoded by RSp0294.
- 4 L Isoleucyl tRNA Ile + 2 L Methionyl tRNA Met + 3 L Tryptophanyl tRNA Trp + 2 L Histidyl tRNA His + 3 L Tyrosyl tRNA Tyr + 9 L Threonyl tRNA Thr + 378.936 ATP + 12 L Glutaminyl tRNA Gln + 4 L Prolyl tRNA Pro + 9 L Lysine tRNA Lys + 8 L Valyl tRNA Val + 2 L Aspartyl tRNA Asp + 2 L Arginyl tRNA Arg + 378.936 H2O + 8 Glycyl tRNA Gly + 7 L Seryl tRNA Ser + 6 L Asparaginyl tRNA Asn + 5 L Leucyl tRNA Leu + 7 L Phenylalanyl tRNA Phe + 19 L Alanyl tRNA Ala + 2 L Cysteinyl tRNA Cys -> 8 tRNA Asp + 5 tRNA Leu + Protein RSp1466 aspartic protease + 2 tRNA Cys + 19 tRNA Ala + 3 tRNA Trp + 2 tRNA Met + 2 tRNA Arg + 4 tRNA Ile + 3 tRNA Tyr + 378.936 Phosphate + 4 tRNA Pro + 7 tRNA Phe + 8 tRNA Gly + 7 tRNA Ser + 378.936 proton H + 9 tRNA Lys + 12 tRNA Gln + 9 tRNA Thr + 8 tRNA Val + 378.936 ADP + 2 tRNA His in the cytoplasm. Protein biosynthesis RSp1466, encoded by RSp1466.
- 2326.8 H2O + 55 L Leucyl tRNA Leu + 8 L Methionyl tRNA Met + 26 L Glutaminyl tRNA Gln + 81 Glycyl tRNA Gly + 42 L Seryl tRNA Ser + 50 L Valyl tRNA Val + 20 L Histidyl tRNA His + 2326.8 ATP + 73 L Alanyl tRNA Ala + 27 L Phenylalanyl tRNA Phe + 47 L Prolyl tRNA Pro + 4 L Cysteinyl tRNA Cys + 34 L Tyrosyl tRNA Tyr + 22 L Glutamyl tRNA Glu + 16 L Tryptophanyl tRNA Trp + 44 L Aspartyl tRNA Asp + 29 L Asparaginyl tRNA Asn + 42 L Threonyl tRNA Thr + 43 L Arginyl tRNA Arg + 22 L Isoleucyl tRNA Ile + 15 L Lysine tRNA Lys -> 73 tRNA Ala + 34 tRNA Tyr + 20 tRNA His + 47 tRNA Pro + 15 tRNA Lys + 73 tRNA Asp + 2326.8 proton H + 2326.8 ADP + 8 tRNA Met + 16 tRNA Trp + 22 tRNA Ile + 50 tRNA Val + 27 tRNA Phe + 43 tRNA Arg + 42 tRNA Ser + 26 tRNA Gln + 81 tRNA Gly + 4 tRNA Cys + 42 tRNA Thr + Protein PlcN phospholipase + 55 tRNA Leu + 22 tRNA Glu + 2326.8 Phosphate in the cytoplasm. Protein biosynthesis PlcN, encoded by RSc0319.
- 64 L Aspartyl tRNA Asp + 80 L Leucyl tRNA Leu + 60 L Valyl tRNA Val + 3018.19 ATP + 37 L Isoleucyl tRNA Ile + 26 L Histidyl tRNA His + 91 Glycyl tRNA Gly + 42 L Prolyl tRNA Pro + 49 L Glutaminyl tRNA Gln + 19 L Lysine tRNA Lys + 3018.19 H2O + 56 L Threonyl tRNA Thr + 40 L Glutamyl tRNA Glu + 18 L Methionyl tRNA Met + 20 L Tyrosyl tRNA Tyr + 51 L Seryl tRNA Ser + 7 L Cysteinyl tRNA Cys + 8 L Tryptophanyl tRNA Trp + 33 L Asparaginyl tRNA Asn + 66 L Arginyl tRNA Arg + 25 L Phenylalanyl tRNA Phe + 116 L Alanyl tRNA Ala -> 19 tRNA Lys + 25 tRNA Phe + 49 tRNA Gln + 51 tRNA Ser + 37 tRNA Ile + 80 tRNA Leu + 40 tRNA Glu + 97 tRNA Asp + 66 tRNA Arg + 116 tRNA Ala + 18 tRNA Met + 20 tRNA Tyr + 8 tRNA Trp + 56 tRNA Thr + 3018.19 proton H + 3018.19 Phosphate + 7 tRNA Cys + 26 tRNA His + 60 tRNA Val + Protein RSp0518 Type VI effector VGR + 3018.19 ADP + 42 tRNA Pro + 91 tRNA Gly in the cytoplasm. Protein biosynthesis RSp0518, encoded by RSp0518.
- 4 L Lysine tRNA Lys + 8 L Asparaginyl tRNA Asn + 4 L Isoleucyl tRNA Ile + 2 L Histidyl tRNA His + 10 L Glutaminyl tRNA Gln + 365.64 ATP + 2 L Tryptophanyl tRNA Trp + 9 L Seryl tRNA Ser + 6 Glycyl tRNA Gly + 6 L Arginyl tRNA Arg + 3 L Tyrosyl tRNA Tyr + 3 L Methionyl tRNA Met + 8 L Valyl tRNA Val + 2 L Aspartyl tRNA Asp + 365.64 H2O + L Prolyl tRNA Pro + 5 L Leucyl tRNA Leu + 7 L Phenylalanyl tRNA Phe + 2 L Cysteinyl tRNA Cys + 15 L Threonyl tRNA Thr + 13 L Alanyl tRNA Ala -> 6 tRNA Arg + 13 tRNA Ala + 5 tRNA Leu + 2 tRNA Cys + 365.64 Phosphate + 10 tRNA Asp + 9 tRNA Ser + 4 tRNA Ile + Protein CbhA exoglucanase A + 2 tRNA Trp + 3 tRNA Tyr + 365.64 ADP + 7 tRNA Phe + tRNA Pro + 3 tRNA Met + 15 tRNA Thr + 4 tRNA Lys + 10 tRNA Gln + 365.64 proton H + 8 tRNA Val + 2 tRNA His + 6 tRNA Gly in the cytoplasm. Protein biosynthesis CbhA, encoded by RSp0583.
- 555.108 ATP + 5 L Asparaginyl tRNA Asn + 11 L Aspartyl tRNA Asp + 2 L Methionyl tRNA Met + 17 L Seryl tRNA Ser + 6 L Phenylalanyl tRNA Phe + 10 L Glutaminyl tRNA Gln + 6 L Tyrosyl tRNA Tyr + 6 L Arginyl tRNA Arg + 12 L Valyl tRNA Val + 8 L Isoleucyl tRNA Ile + 11 L Glutamyl tRNA Glu + 11 L Threonyl tRNA Thr + 4 L Prolyl tRNA Pro + 14 Glycyl tRNA Gly + L Cysteinyl tRNA Cys + 8 L Leucyl tRNA Leu + 4 L Histidyl tRNA His + 13 L Lysine tRNA Lys + 4 L Tryptophanyl tRNA Trp + 14 L Alanyl tRNA Ala + 555.108 H2O -> 6 tRNA Arg + 11 tRNA Glu + 555.108 proton H + 555.108 Phosphate + 4 tRNA His + 2 tRNA Met + 13 tRNA Lys + Protein RSp0745 Type VI effector Hcp + 8 tRNA Leu + 6 tRNA Phe + 4 tRNA Pro + 14 tRNA Gly + 17 tRNA Ser + 6 tRNA Tyr + 555.108 ADP + 11 tRNA Thr + 12 tRNA Val + 16 tRNA Asp + 14 tRNA Ala + 10 tRNA Gln + tRNA Cys + 4 tRNA Trp + 8 tRNA Ile in the cytoplasm. Protein biosynthesis RSp0745, encoded by RSp0745.
- 302.484 H2O + 4 L Isoleucyl tRNA Ile + 11 Glycyl tRNA Gly + 7 L Valyl tRNA Val + L Leucyl tRNA Leu + 3 L Arginyl tRNA Arg + L Glutaminyl tRNA Gln + 7 L Tryptophanyl tRNA Trp + 302.484 ATP + L Phenylalanyl tRNA Phe + 14 L Threonyl tRNA Thr + 7 L Alanyl tRNA Ala + 6 L Asparaginyl tRNA Asn + 3 L Lysine tRNA Lys + 10 L Seryl tRNA Ser + 2 L Prolyl tRNA Pro + L Histidyl tRNA His + L Methionyl tRNA Met + 4 L Tyrosyl tRNA Tyr + 3 L Aspartyl tRNA Asp + 2 L Cysteinyl tRNA Cys + 3 L Glutamyl tRNA Glu -> 302.484 Phosphate + 2 tRNA Cys + 7 tRNA Trp + 3 tRNA Arg + tRNA His + 14 tRNA Thr + 3 tRNA Lys + 4 tRNA Ile + 7 tRNA Val + Protein_Rsl + 7 tRNA Ala + 3 tRNA Glu + tRNA Phe + 11 tRNA Gly + 10 tRNA Ser + tRNA Gln + tRNA Leu + 4 tRNA Tyr + 9 tRNA Asp + tRNA Met + 302.484 proton H + 302.484 ADP + 2 tRNA Pro in the cytoplasm. Protein biosynthesis Rsl, encoded by RSc2107.
- 53 L Seryl tRNA Ser + 3061.4 H2O + 3 L Cysteinyl tRNA Cys + 64 L Threonyl tRNA Thr + 50 L Isoleucyl tRNA Ile + 48 L Glutamyl tRNA Glu + 55 L Valyl tRNA Val + 53 L Arginyl tRNA Arg + 44 L Asparaginyl tRNA Asn + 18 L Methionyl tRNA Met + 97 Glycyl tRNA Gly + 34 L Lysine tRNA Lys + 3061.4 ATP + 35 L Tyrosyl tRNA Tyr + 10 L Tryptophanyl tRNA Trp + 42 L Glutaminyl tRNA Gln + 36 L Phenylalanyl tRNA Phe + 24 L Histidyl tRNA His + 38 L Prolyl tRNA Pro + 58 L Leucyl tRNA Leu + 108 L Alanyl tRNA Ala + 51 L Aspartyl tRNA Asp -> 55 tRNA Val + 95 tRNA Asp + 24 tRNA His + 42 tRNA Gln + 97 tRNA Gly + 3061.4 Phosphate + 38 tRNA Pro + 18 tRNA Met + 34 tRNA Lys + 3061.4 ADP + 3 tRNA Cys + 108 tRNA Ala + 53 tRNA Arg + 53 tRNA Ser + 10 tRNA Trp + Protein RSc3430 Type VI effector VGR + 64 tRNA Thr + 3061.4 proton H + 35 tRNA Tyr + 50 tRNA Ile + 48 tRNA Glu + 58 tRNA Leu + 36 tRNA Phe in the cytoplasm. Protein biosynthesis RSc3430, encoded by RSc3430.
- 50 L Seryl tRNA Ser + 46 L Prolyl tRNA Pro + 100 Glycyl tRNA Gly + 58 L Threonyl tRNA Thr + 53 L Aspartyl tRNA Asp + 34 L Isoleucyl tRNA Ile + 12 L Tryptophanyl tRNA Trp + 6 L Cysteinyl tRNA Cys + 28 L Histidyl tRNA His + 3197.69 H2O + 32 L Phenylalanyl tRNA Phe + 68 L Arginyl tRNA Arg + 46 L Glutamyl tRNA Glu + 64 L Glutaminyl tRNA Gln + 3197.69 ATP + 58 L Valyl tRNA Val + 88 L Leucyl tRNA Leu + 22 L Asparaginyl tRNA Asn + 17 L Tyrosyl tRNA Tyr + 150 L Alanyl tRNA Ala + 7 L Methionyl tRNA Met + 23 L Lysine tRNA Lys -> 58 tRNA Val + 46 tRNA Glu + 34 tRNA Ile + 3197.69 Phosphate + 68 tRNA Arg + 23 tRNA Lys + Protein RSp0175 Type VI effector VGR + 3197.69 ADP + 12 tRNA Trp + 17 tRNA Tyr + 150 tRNA Ala + 64 tRNA Gln + 32 tRNA Phe + 100 tRNA Gly + 75 tRNA Asp + 46 tRNA Pro + 88 tRNA Leu + 28 tRNA His + 7 tRNA Met + 6 tRNA Cys + 50 tRNA Ser + 3197.69 proton H + 58 tRNA Thr in the cytoplasm. Protein biosynthesis RSp0175, encoded by RSp0175.
- 2812.1 H2O + 11 L Lysine tRNA Lys + 74 L Seryl tRNA Ser + 3 L Cysteinyl tRNA Cys + 37 L Aspartyl tRNA Asp + 32 L Arginyl tRNA Arg + 61 L Leucyl tRNA Leu + 7 L Tyrosyl tRNA Tyr + 23 L Prolyl tRNA Pro + 117 L Alanyl tRNA Ala + 83 L Valyl tRNA Val + 13 L Histidyl tRNA His + 21 L Phenylalanyl tRNA Phe + 8 L Tryptophanyl tRNA Trp + 2812.1 ATP + 46 L Isoleucyl tRNA Ile + 12 L Glutamyl tRNA Glu + 7 L Methionyl tRNA Met + 125 Glycyl tRNA Gly + 48 L Asparaginyl tRNA Asn + 81 L Threonyl tRNA Thr + 37 L Glutaminyl tRNA Gln -> 117 tRNA Ala + 13 tRNA His + 83 tRNA Val + 23 tRNA Pro + Protein RSp1536 hemagglutinin like + 12 tRNA Glu + 81 tRNA Thr + 2812.1 proton H + 125 tRNA Gly + 2812.1 Phosphate + 21 tRNA Phe + 3 tRNA Cys + 74 tRNA Ser + 37 tRNA Gln + 8 tRNA Trp + 46 tRNA Ile + 7 tRNA Met + 11 tRNA Lys + 2812.1 ADP + 32 tRNA Arg + 7 tRNA Tyr + 85 tRNA Asp + 61 tRNA Leu in the cytoplasm. Protein biosynthesis RSp1536, encoded by RSp1536.
- 354 L Seryl tRNA Ser + 329 L Threonyl tRNA Thr + 285 L Valyl tRNA Val + 152 L Isoleucyl tRNA Ile + 11637.3 H2O + 57 L Tyrosyl tRNA Tyr + 274 L Asparaginyl tRNA Asn + 50 L Histidyl tRNA His + 460 Glycyl tRNA Gly + 512 L Alanyl tRNA Ala + 159 L Aspartyl tRNA Asp + 233 L Leucyl tRNA Leu + 11637.3 ATP + 12 L Cysteinyl tRNA Cys + 40 L Phenylalanyl tRNA Phe + 71 L Prolyl tRNA Pro + 78 L Glutamyl tRNA Glu + 70 L Lysine tRNA Lys + 124 L Arginyl tRNA Arg + 24 L Methionyl tRNA Met + 204 L Glutaminyl tRNA Gln + 13 L Tryptophanyl tRNA Trp -> 40 tRNA Phe + 78 tRNA Glu + 24 tRNA Met + 11637.3 Phosphate + 285 tRNA Val + 11637.3 proton H + Protein RSc0887 hemagglutinin like + 124 tRNA Arg + 152 tRNA Ile + 57 tRNA Tyr + 329 tRNA Thr + 71 tRNA Pro + 13 tRNA Trp + 433 tRNA Asp + 460 tRNA Gly + 12 tRNA Cys + 233 tRNA Leu + 50 tRNA His + 70 tRNA Lys + 204 tRNA Gln + 11637.3 ADP + 354 tRNA Ser + 512 tRNA Ala in the cytoplasm. Protein biosynthesis RSc0887, encoded by RSc0887.
- 23 L Glutaminyl tRNA Gln + 50 L Seryl tRNA Ser + 46 L Prolyl tRNA Pro + 33 L Isoleucyl tRNA Ile + 42 L Asparaginyl tRNA Asn + 33 L Arginyl tRNA Arg + 19 L Cysteinyl tRNA Cys + 2260.32 H2O + 26 L Tyrosyl tRNA Tyr + 19 L Phenylalanyl tRNA Phe + 44 L Valyl tRNA Val + 56 L Threonyl tRNA Thr + 11 L Methionyl tRNA Met + 13 L Lysine tRNA Lys + 73 Glycyl tRNA Gly + 8 L Tryptophanyl tRNA Trp + 32 L Leucyl tRNA Leu + 8 L Glutamyl tRNA Glu + 43 L Aspartyl tRNA Asp + 11 L Histidyl tRNA His + 2260.32 ATP + 90 L Alanyl tRNA Ala -> 11 tRNA His + 2260.32 proton H + 8 tRNA Glu + 13 tRNA Lys + 2260.32 ADP + 90 tRNA Ala + 32 tRNA Leu + 23 tRNA Gln + Protein PehC polygalacturonase + 8 tRNA Trp + 46 tRNA Pro + 33 tRNA Ile + 19 tRNA Phe + 50 tRNA Ser + 56 tRNA Thr + 26 tRNA Tyr + 73 tRNA Gly + 85 tRNA Asp + 2260.32 Phosphate + 11 tRNA Met + 33 tRNA Arg + 44 tRNA Val + 19 tRNA Cys in the cytoplasm. Protein biosynthesis PehC, encoded by RSp0833.
- 113 L Aspartyl tRNA Asp + 18 L Histidyl tRNA His + 222 L Valyl tRNA Val + 207 L Leucyl tRNA Leu + 9097.79 H2O + 117 L Isoleucyl tRNA Ile + 48 L Lysine tRNA Lys + 279 L Threonyl tRNA Thr + 90 L Prolyl tRNA Pro + 30 L Glutamyl tRNA Glu + 73 L Arginyl tRNA Arg + 12 L Cysteinyl tRNA Cys + 428 L Alanyl tRNA Ala + 20 L Tryptophanyl tRNA Trp + 227 L Seryl tRNA Ser + 53 L Phenylalanyl tRNA Phe + 205 L Asparaginyl tRNA Asn + 393 Glycyl tRNA Gly + 9097.79 ATP + 35 L Tyrosyl tRNA Tyr + 141 L Glutaminyl tRNA Gln + 26 L Methionyl tRNA Met -> 428 tRNA Ala + 73 tRNA Arg + 48 tRNA Lys + 393 tRNA Gly + 9097.79 ADP + 222 tRNA Val + 117 tRNA Ile + 9097.79 proton H + 9097.79 Phosphate + 26 tRNA Met + 53 tRNA Phe + 207 tRNA Leu + 20 tRNA Trp + 18 tRNA His + 318 tRNA Asp + 227 tRNA Ser + Protein RSp1539 hemagglutinin like + 12 tRNA Cys + 90 tRNA Pro + 30 tRNA Glu + 35 tRNA Tyr + 279 tRNA Thr + 141 tRNA Gln in the cytoplasm. Protein biosynthesis RSp1539, encoded by RSp1539.
- 3014.87 H2O + 41 L Threonyl tRNA Thr + 102 L Alanyl tRNA Ala + 3 L Cysteinyl tRNA Cys + 76 L Leucyl tRNA Leu + 53 L Aspartyl tRNA Asp + 21 L Lysine tRNA Lys + 34 L Isoleucyl tRNA Ile + 42 L Prolyl tRNA Pro + 3014.87 ATP + 52 L Glutaminyl tRNA Gln + 57 L Valyl tRNA Val + 96 Glycyl tRNA Gly + 17 L Tryptophanyl tRNA Trp + 31 L Asparaginyl tRNA Asn + 62 L Seryl tRNA Ser + 16 L Tyrosyl tRNA Tyr + 49 L Glutamyl tRNA Glu + 37 L Histidyl tRNA His + 15 L Methionyl tRNA Met + 31 L Phenylalanyl tRNA Phe + 72 L Arginyl tRNA Arg -> 84 tRNA Asp + 34 tRNA Ile + 37 tRNA His + 76 tRNA Leu + 17 tRNA Trp + Protein RSc0958 Type VI effector VGR + 62 tRNA Ser + 49 tRNA Glu + 21 tRNA Lys + 3014.87 proton H + 41 tRNA Thr + 31 tRNA Phe + 3 tRNA Cys + 15 tRNA Met + 102 tRNA Ala + 57 tRNA Val + 3014.87 Phosphate + 72 tRNA Arg + 42 tRNA Pro + 3014.87 ADP + 96 tRNA Gly + 52 tRNA Gln + 16 tRNA Tyr in the cytoplasm. Protein biosynthesis RSc0958, encoded by RSc0958.
- 57 L Alanyl tRNA Ala + 10 L Glutamyl tRNA Glu + 16 L Arginyl tRNA Arg + 31 L Leucyl tRNA Leu + 1396.08 ATP + 34 L Threonyl tRNA Thr + 1396.08 H2O + 33 L Seryl tRNA Ser + 28 L Valyl tRNA Val + 18 L Prolyl tRNA Pro + 16 L Aspartyl tRNA Asp + 14 L Glutaminyl tRNA Gln + 16 L Tyrosyl tRNA Tyr + 16 L Tryptophanyl tRNA Trp + 9 L Isoleucyl tRNA Ile + 11 L Methionyl tRNA Met + 29 L Asparaginyl tRNA Asn + 12 L Lysine tRNA Lys + 15 L Phenylalanyl tRNA Phe + 47 Glycyl tRNA Gly + 5 L Cysteinyl tRNA Cys + 3 L Histidyl tRNA His -> 47 tRNA Gly + 34 tRNA Thr + 14 tRNA Gln + 45 tRNA Asp + 15 tRNA Phe + 1396.08 proton H + 33 tRNA Ser + 16 tRNA Arg + Protein Egl endo 1 4 BETA glucanase + 5 tRNA Cys + 9 tRNA Ile + 10 tRNA Glu + 16 tRNA Trp + 3 tRNA His + 28 tRNA Val + 1396.08 ADP + 18 tRNA Pro + 12 tRNA Lys + 31 tRNA Leu + 1396.08 Phosphate + 11 tRNA Met + 57 tRNA Ala + 16 tRNA Tyr in the cytoplasm. Protein biosynthesis Egl, encoded by RSp0162.
- 37 L Arginyl tRNA Arg + 21 L Tyrosyl tRNA Tyr + 89 L Aspartyl tRNA Asp + 3191.04 H2O + 12 L Histidyl tRNA His + 49 L Glutaminyl tRNA Gln + 17 L Tryptophanyl tRNA Trp + 55 L Valyl tRNA Val + 85 L Leucyl tRNA Leu + 3191.04 ATP + 38 L Phenylalanyl tRNA Phe + 18 L Methionyl tRNA Met + 48 L Isoleucyl tRNA Ile + 29 L Lysine tRNA Lys + 112 Glycyl tRNA Gly + 54 L Asparaginyl tRNA Asn + 71 L Threonyl tRNA Thr + 26 L Glutamyl tRNA Glu + 108 L Alanyl tRNA Ala + 69 L Seryl tRNA Ser + 22 L Prolyl tRNA Pro -> 55 tRNA Val + 112 tRNA Gly + 49 tRNA Gln + 48 tRNA Ile + 37 tRNA Arg + 17 tRNA Trp + 69 tRNA Ser + 29 tRNA Lys + 3191.04 proton H + 18 tRNA Met + 26 tRNA Glu + 143 tRNA Asp + 3191.04 ADP + 108 tRNA Ala + 22 tRNA Pro + 71 tRNA Thr + 12 tRNA His + 85 tRNA Leu + 38 tRNA Phe + Protein RSc0104 putative calcium binding hemolysin + 21 tRNA Tyr + 3191.04 Phosphate in the cytoplasm. Protein biosynthesis RSc0104, encoded by RSc0104.
- 101 L Seryl tRNA Ser + 62 L Arginyl tRNA Arg + 10 L Methionyl tRNA Met + 122 L Threonyl tRNA Thr + 25 L Lysine tRNA Lys + 41 L Phenylalanyl tRNA Phe + 232 Glycyl tRNA Gly + 128 L Alanyl tRNA Ala + 58 L Isoleucyl tRNA Ile + 131 L Leucyl tRNA Leu + 31 L Prolyl tRNA Pro + 17 L Tryptophanyl tRNA Trp + 107 L Asparaginyl tRNA Asn + 4982.68 ATP + 46 L Glutaminyl tRNA Gln + 69 L Tyrosyl tRNA Tyr + 79 L Valyl tRNA Val + 14 L Histidyl tRNA His + 42 L Glutamyl tRNA Glu + 4982.68 H2O + 184 L Aspartyl tRNA Asp -> 4982.68 ADP + 62 tRNA Arg + 31 tRNA Pro + 291 tRNA Asp + 79 tRNA Val + 58 tRNA Ile + 17 tRNA Trp + 4982.68 Phosphate + 131 tRNA Leu + 46 tRNA Gln + 14 tRNA His + 42 tRNA Glu + 122 tRNA Thr + 10 tRNA Met + 25 tRNA Lys + 4982.68 proton H + 232 tRNA Gly + Protein RSc0249 putative calcium binding hemolysin + 128 tRNA Ala + 101 tRNA Ser + 41 tRNA Phe + 69 tRNA Tyr in the cytoplasm. Protein biosynthesis RSc0249, encoded by RSc0249.